A KEGG organism pathway
Organism: Rhodospirillum rubrum F11 (Prokaryotes > Bacteria > Alphaproteobacteria > Rhodospirillum)
Projected from a reference pathway through KEGG orthologs, so not all of it need apply to this organism.

Reactions:
- L-Methionine => S-Adenosyl-L-methionine. Orthophosphate + Diphosphate + S-Adenosyl-L-methionine <=> ATP + L-Methionine + H2O (R00177, EC 2.5.1.6). Catalysed by S-adenosylmethionine synthetase: F11_04730, F11_19315.
- cis-beta-D-Glucosyl-2-hydroxycinnamate => cis-2-Hydroxycinnamate. cis-beta-D-Glucosyl-2-hydroxycinnamate + H2O <=> cis-2-Hydroxycinnamate + D-Glucose (R04998, EC 3.2.1.21). Catalysed by beta-glucosidase: F11_16900.
- 3-Dehydroshikimate => 3,5-Dehydroshikimate. 3-Dehydroshikimate + NADP+ <=> 3,5-Dehydroshikimate + NADPH + H+ (R12885, EC 1.1.1.25). Catalysed by shikimate dehydrogenase: aroE (F11_18490).

The pathway described above: Biosynthesis of various plant secondary metabolites - Rhodospirillum rubrum F11
KEGG pathway rrf00999
Class: Metabolism > Biosynthesis of other secondary metabolites
